907262.3 (emmamglass/bacterialvaginosis_interactions): Purine metabolism
Organism: Gardnerella vaginalis 41V
61 reactions and 54 genes.
The model file names no subsystems; reactions are grouped by the subsystem or pathway that their identifiers have in BiGG, VMH, KEGG or MetaCyc, so a group may be only a fragment of its pathway.
The model names genes by KEGG entries, such as gvg:HMPREF0421_20875. These are probably homologs, not this organism's own genes.

- L-Glutamine + PRPP + H2O -> L-Glutamate + 5-Phosphoribosylamine + PPi + H+ in the cytosol. Glutamine Ribosylpyrophosphate 5-Phosphate Amidotransferase (EC 2.4.2.14), encoded by gvg:HMPREF0421_20875.
- Glycine + ATP + 5-Phosphoribosylamine -> GAR + ADP + Phosphate + H+ in the cytosol. Phosphoribosylglycinamide Synthetase (EC 6.3.4.13), encoded by gvg:HMPREF0421_20877.
- 10-Formyltetrahydrofolate + GAR <-> H+ + Tetrahydrofolate + N-Formyl-GAR in the cytosol. Phosphoribosylglycinamide Formyltransferase (EC 2.1.2.2), encoded by gvh:HMPREF9231_0696.
- 10-Formyltetrahydrofolate + AICAR <-> Tetrahydrofolate + FAICAR in the cytosol. 10-Formyltetrahydrofolate:5'-phosphoribosyl-5-amino-4- (EC 2.1.2.3), encoded by gvh:HMPREF9231_0718.
- FAICAR -> IMP + H2O in the cytosol. IMP 1,2-hydrolase (decyclizing) (EC 2.1.2.3, 3.5.4.10), encoded by gvh:HMPREF9231_0718.
- H2O + NAD + IMP <-> NADH + H+ + XMP in the cytosol. IMP dehydrogenase (EC 1.1.1.205), encoded by gvh:HMPREF9231_0768 or gvg:HMPREF0421_20943.
- ATP + NH3 + XMP -> PPi + AMP + 3 H+ + GMP in the cytosol. Gmp Synthetase (EC 6.3.4.1, 6.3.5.2), encoded by gvh:HMPREF9231_0973.
- ATP + H+ + GMP <-> ADP + GDP in the cytosol. Guanylate Kinase (EC 2.7.4.8), encoded by gvg:HMPREF0421_20760.
- H2O + GMP <-> Phosphate + Guanosine in the cytosol. 5'-AMP nucleotidase (EC 3.1.3.5), encoded by bih:BIP78_1623.
- Guanosine + H2O <-> Guanine + beta-D-Ribofuranose in the cytosol. Guanosine ribohydrolase (EC 3.2.2.1), encoded by gvg:HMPREF0421_21146 or gvh:HMPREF9231_1032.
- Guanine + PRPP -> GMP + PPi + H+ in the cytosol. Diphosphate 5-Phospho-Alpha-D-Ribosyltransferase (EC 2.4.2.22, 2.4.2.7, 2.4.2.8), encoded by gvh:HMPREF9231_0433 or syf:Synpcc7942_2454 or gvg:HMPREF0421_20854 or gvg:HMPREF0421_20441.
- Inosine + H2O <-> HYXN + beta-D-Ribofuranose in the cytosol. Inosinase (EC 3.2.2.1, 3.2.2.2), encoded by gvg:HMPREF0421_21146 or gvh:HMPREF9231_1032.
- PRPP + HYXN -> PPi + H+ + IMP in the cytosol. Hypoxanthine Phosphoribosyltransferase (EC 2.4.2.8), encoded by gvg:HMPREF0421_20441.
- GTP + L-Aspartate + IMP -> Adenylosuccinate + Phosphate + GDP + 2 H+ in the cytosol. ADENYLOSUCCINATE-SYNTHASE-RXN (EC 6.3.4.4), encoded by gvg:HMPREF0421_20055.
- Adenylosuccinate <-> AMP + Fumarate in the cytosol. 6-N-(1,2-dicarboxyethyl)AMP AMP-lyase (EC 4.3.2.2), encoded by gvh:HMPREF9231_0908.
- SAICAR <-> Fumarate + AICAR in the cytosol. 6-N-(1,2-Dicarboxyethyl)Amp Amp-Lyase (EC 4.3.2.2), encoded by gvh:HMPREF9231_0908.
- H2O + IMP <-> Phosphate + Inosine in the cytosol. 5'-AMP nucleotidase (EC 3.1.3.5, 3.1.3.99), encoded by bih:BIP78_1623.
- Adenosine + H2O <-> Adenine + beta-D-Ribofuranose in the cytosol. N-Ribosyladenine Ribohydrolase (EC 3.2.2.1, 3.2.2.7), encoded by gvg:HMPREF0421_21146 or gvh:HMPREF9231_1032.
- PRPP + Adenine -> PPi + AMP + H+ in the cytosol. ADENPRIBOSYLTRAN-RXN (EC 2.4.2.7, 2.4.2.8), encoded by syf:Synpcc7942_2454 or gvg:HMPREF0421_20854 or gvg:HMPREF0421_20441.
- H2O + AMP <-> alpha-D-Ribose 5-phosphate + Adenine in the cytosol. Amp Phosphoribohydrolase (EC 3.2.2.4), encoded by prag:EKN56_03970.
- H2O + ATP + L-Glutamine + XMP -> PPi + AMP + L-Glutamate + 3 H+ + GMP in the cytosol. GMP synthase (EC 6.3.5.2), encoded by gvh:HMPREF9231_0973.
- H2O + XMP -> Phosphate + Xanthosine in the cytosol. Xanthosine 5'-Phosphate Phosphohydrolase (EC 3.1.3.5), encoded by bih:BIP78_1623.
- Xanthosine + H2O <-> D-Ribose + XAN in the cytosol. RXN0-363 (EC 3.2.2.1, 3.2.2.8), encoded by gvg:HMPREF0421_21146 or gvh:HMPREF9231_1032.
- XAN + PRPP -> XMP + PPi + H+ in the cytosol. Xmp:Pyrophosphate Phosphoribosyltransferase (EC 2.4.2.22, 2.4.2.8), encoded by gvh:HMPREF9231_0433 or gvg:HMPREF0421_20441.
- H2O + ATP + L-Glutamine + N-Formyl-GAR -> ADP + Phosphate + L-Glutamate + H+ + 5'-Phosphoribosylformylglycinamidine in the cytosol. Phosphoribosylformylglycinamidine Synthase (EC 6.3.5.3), encoded by gvh:HMPREF9231_0694.
- 5'-Phosphoribosylformylglycinamidine + ATP <-> AIR + ADP + Phosphate + H+ in the cytosol. Phosphoribosylformylglycinamidine Cyclo-Ligase (EC 6.3.3.1), encoded by bpro:PMF13cell1_05378 or ruk:A4V00_16220 or gvh:HMPREF9231_0692 or clt:CM240_2724.
- ATP + H2CO3 + AIR -> 5-phosphoribosyl-5-carboxyaminoimidazole + ADP + Phosphate + 2 H+ in the cytosol. 5-Amino-1-(5-Phospho-D-Ribosyl)Imidazole:Carbon-Dioxide Ligase (Adp-Forming) (EC 6.3.4.18), encoded by gvg:HMPREF0421_20882.
- GDP + trdrd <-> dGDP + H2O + trdox in the cytosol. 2'-Deoxyguanosine 5'-diphosphate:oxidized-thioredoxin (EC 1.17.4.1), encoded by gvg:HMPREF0421_21333 or gvh:HMPREF9231_0189 or jpo:G7058_09485 or mev:Metev_0772.
- Phosphoenolpyruvate + H+ + dGDP <-> dGTP + Pyruvate in the cytosol. dATP:pyruvate O2-phosphotransferase (EC 2.7.1.40), encoded by gvh:HMPREF9231_0596.
- GDP + Phosphoenolpyruvate + H+ <-> Pyruvate + GTP in the cytosol. GTP:pyruvate 2-O-phosphotransferase (EC 2.7.1.40), encoded by gvh:HMPREF9231_0596.
- Phosphoenolpyruvate + H+ + dADP <-> dATP + Pyruvate in the cytosol. dATP:pyruvate 2-O-phosphotransferase (EC 2.7.1.40), encoded by gvh:HMPREF9231_0596.
- H2O + dGTP -> dGMP + PPi + 2 H+ in the cytosol. 2'-Deoxyguanosine 5'-triphosphate diphosphohydrolase (EC 3.6.1.-, 3.6.1.19), encoded by cst:CLOST_0588 or gvg:HMPREF0421_20398.
- ATP + H+ + dGMP <-> ADP + dGDP in the cytosol. Dgmp Phosphotransferase (EC 2.7.4.12, 2.7.4.8), encoded by gvg:HMPREF0421_20760.
- H2O + dGMP -> Deoxyguanosine + Phosphate in the cytosol. 2'-Deoxyguanosine 5'-monophosphate phosphohydrolase (EC 3.1.3.5), encoded by bih:BIP78_1623.
- H2O + dGTP <-> Triphosphate + Deoxyguanosine + H+ in the cytosol. dGTP triphosphohydrolase (EC 3.1.5.1), encoded by gvg:HMPREF0421_20910.
- ADP + trdrd <-> dADP + H2O + trdox in the cytosol. 2'-Deoxyadenosine 5'-diphosphate:oxidized-thioredoxin (EC 1.17.4.1), encoded by gvg:HMPREF0421_21333 or gvh:HMPREF9231_0189 or jpo:G7058_09485 or mev:Metev_0772.
- dAMP + ATP + H+ <-> ADP + dADP in the cytosol. Atp:Damp Phosphotransferase (EC 2.7.4.11, 2.7.4.3), encoded by gvg:HMPREF0421_21262.
- APS + PPi -> Sulfate + ATP in the cytosol. Sulfate Adenylyltransferase (EC 2.7.7.4), encoded by azt:TSH58p_03810 or rpe:RPE_1761 or gak:X907_0578 or abq:ABAZ39_06030 or pmob:HG718_01310.
- ATP + APS <-> 3-phosphoadenylylsulfate + ADP + H+ in the cytosol. Adenylylsulfate Kinase (EC 2.7.1.25), encoded by azt:TSH58p_03810 or rpe:RPE_1761 or gak:X907_0578 or abq:ABAZ39_06030 or pmob:HG718_01310.
- 5'-Phosphoribosyl-4-carboxy-5-aminoimidazole -> 5-phosphoribosyl-5-carboxyaminoimidazole + H+ in the cytosol. 5-carboxyamino-1-(5-phospho-D-ribosyl)imidazole carboxymutase (EC 5.4.99.18), encoded by gvg:HMPREF0421_20883.
- ATP + GTP <-> Guanosine 5'-triphosphate,3'-diphosphate + AMP + 2 H+ in the cytosol. Gtp Diphosphokinase (EC 2.7.6.5), encoded by gvg:HMPREF0421_21112 or gvh:HMPREF9231_0300 or gvh:HMPREF9231_0928.
- H2O + Guanosine 5'-triphosphate,3'-diphosphate -> Guanosine 3',5'-bis(diphosphate) + Phosphate + H+ in the cytosol. Guanosine-5'-Triphosphate,3'-Diphosphate Pyrophosphatase (EC 3.6.1.11, 3.6.1.40), encoded by gvg:HMPREF0421_20721.
- H2O + Guanosine 3',5'-bis(diphosphate) -> PPi + GDP in the cytosol. Guanosine-3',5'-bis(diphosphate) 3'-pyrophosphohydrolase (EC 3.1.7.2), encoded by gvh:HMPREF9231_0928.
- H2O + ATP -> ADP + Phosphate + H+ in the cytosol. 3.6.4.9-RXN (EC 3.6.1.15, 3.6.1.3, 3.6.1.5), encoded by cben:EG339_12470 or cmq:B840_02390 or cki:Calkr_2296.
- ATP -> cAMP + PPi + H+ in the cytosol. Adenylate Cyclase, Nucleus (EC 4.6.1.1), encoded by ter:Tery_3412 or arp:NIES39_A07050 or lfs:HFV01_24045 or aba:Acid345_2395.
- GTP -> cGMP + PPi + H+ in the cytosol. Guanylate Cyclase, Nucleus (EC 4.6.1.1, 4.6.1.2), encoded by ter:Tery_3412 or arp:NIES39_A07050 or lfs:HFV01_24045 or aba:Acid345_2395.
- dITP + H2O -> dIMP + PPi + 2 H+ in the cytosol. 2'-Deoxyinosine-5'-triphosphate pyrophosphohydrolase (EC 3.6.1.-, 3.6.1.19), encoded by cst:CLOST_0588 or gvg:HMPREF0421_20398.
- H2O + GTP -> PPi + 2 H+ + GMP in the cytosol. GTP diphosphohydrolase (diphosphate-forming) (EC 3.6.1.19, 3.6.1.8), encoded by cst:CLOST_0588 or gvg:HMPREF0421_20398.
- ITP + H2O -> PPi + 2 H+ + IMP in the cytosol. Inosine 5'-triphosphate pyrophosphohydrolase (EC 3.6.1.-, 3.6.1.19, 3.6.1.8), encoded by cst:CLOST_0588 or gvg:HMPREF0421_20398.
- XppppX + H2O -> H+ + XMP + XTP in the cytosol. P1,P4-Bis(5'-nucleosyl)-tetraphosphate nucleotidohydrolase (EC 3.6.1.17), encoded by pas:Pars_2202.
- XTP + H2O -> PPi + 2 H+ + XMP in the cytosol. XTP pyrophosphohydrolase (EC 3.6.1.-, 3.6.1.19, 3.6.1.66), encoded by cst:CLOST_0588 or gvg:HMPREF0421_20398.
- GppppG + H2O -> GTP + H+ + GMP in the cytosol. Bis(5'-Nucleosyl)-Tetraphosphatase (Asymmetrical) (EC 3.6.1.17), encoded by pas:Pars_2202.
- ATP + APS -> Sulfate + H+ + AppppA in the cytosol. APS:ATP adenylyltransferase (EC 2.7.7.53), encoded by cef:CE0265.
- AppppA + H2O <-> ATP + AMP + H+ in the cytosol. P1,P4-Bis(5'-Adenosyl)-Tetraphosphate Adenylohydrolase (EC 3.6.1.17, 3.6.1.61), encoded by pas:Pars_2202.
- ATP + ADP -> Phosphate + H+ + AppppA in the cytosol. ADP:ATP adenylyltransferase (EC 2.7.7.53), encoded by cef:CE0265.
- ADPribose + H2O -> AMP + 2 H+ + ribose-5-phosphate in the cytosol. Adp-Ribose Pyrophosphatase (EC 3.6.1.-, 3.6.1.13, 3.6.1.21), encoded by abf:AMK58_07700.
- ATP + L-Aspartate + 5'-Phosphoribosyl-4-carboxy-5-aminoimidazole -> SAICAR + ADP + Phosphate + 2 H+ in the cytosol. Phosphoribosylaminoimidazole-Succinocarboxamide Synthetase (EC 6.3.2.6), encoded by gvh:HMPREF9231_0695.
- 5-Amino-4-imidazolecarboxyamide + PRPP -> AICAR + PPi + H+ in the cytosol. 1-(5'-Phosphoribosyl)-5-Amino-4-Imidazolecarboxamide:Pyrophosphate Phosphoribosyltransferase (EC 2.4.2.7), encoded by syf:Synpcc7942_2454 or gvg:HMPREF0421_20854.
- ATP + AMP + H+ <-> 2 ADP in the cytosol. Adenylokinase (EC 2.7.4.3), encoded by gvg:HMPREF0421_21262.
- H2O + AMP -> Phosphate + Adenosine in the cytosol. 5'-Nucleotidase (EC 3.1.3.5), encoded by bih:BIP78_1623.
- H2O + dAMP -> Deoxyadenosine + Phosphate in the cytosol. 2'-Deoxyadenosine 5'-monophosphate phosphohydrolase (EC 3.1.3.5), encoded by bih:BIP78_1623.